Multi-compartment Zinderia-Clastoptera model (na423/symbiosis_Warburg): Serine Biosynthesis
Organism: an organism or community that the file does not name
3 reactions.

- 3-Phospho-D-glycerate + NAD+ => 3-Phosphohydroxypyruvate + H+ + NADH in the clastoptera. CLA_PGCD (EC 1.1.1.95), no gene assigned.
- 3-Phosphohydroxypyruvate + L-Glutamate => 2-Oxoglutarate + O-Phospho-L-serine in the clastoptera. CLA_PSERT (EC 2.6.1.52), no gene assigned.
- H2O + O-Phospho-L-serine => Phosphate + L-Serine in the clastoptera. CLA_PSP_L (EC 3.1.3.3), no gene assigned.